Path2Models BMID000000141847: Phenylalanine, tyrosine and tryptophan biosynthesis
Organism: Listeria monocytogenes serotype 4b (strain CLIP80459)
29 reactions and 36 genes.
The model assigns no subsystems; reactions are grouped by the KEGG pathway of their KEGG reaction, so a group may be only a fragment of its pathway. Arrows are two-way because the pipeline did not curate directions.

1. L-serine hydro-lyase [adding 1-C-(indol-3-yl)glycerol 3-phosphate; L-tryptophan and glyceraldehyde-3-phosphate-forming], EC 4.2.1.20
   H2O + D-glyceraldehyde 3-phosphate + L-tryptophan zwitterion <=> L-serine + (1S,2R)-1-C-(indol-3-yl)glycerol 3-phosphate(2-)  (intracellular)
   Genes: Lm4b_01638 or Lm4b_01639 or MetaCyc_GJF9_2424_MONOMER

2. (1S,2R)-1-C-(indol-3-yl)glycerol 3-phosphate D-glyceraldehyde-3-phosphate-lyase, EC 4.1.2.8, 4.2.1.20
   indole + D-glyceraldehyde 3-phosphate <=> (1S,2R)-1-C-(indol-3-yl)glycerol 3-phosphate(2-)  (intracellular)
   Genes: Lm4b_01638 or MetaCyc_GJF9_2423_MONOMER or MetaCyc_GJF9_2424_MONOMER

3. 1-(2-Carboxyphenylamino)-1-deoxy-D-ribulose-5-phosphate carboxy-lyase(cyclizing), EC 4.1.1.48
   H(+) + 1-(2-carboxylatophenylamino)-1-deoxy-D-ribulose 5-phosphate(3-) <=> CO(2) + H2O + (1S,2R)-1-C-(indol-3-yl)glycerol 3-phosphate(2-)  (intracellular)
   Genes: Lm4b_01641 or MetaCyc_GJF9_2426_MONOMER

4. prephenate hydro-lyase (decarboxylating; phenylpyruvate-forming), EC 1.3.1.12, 4.2.1.51, 4.2.1.91
   H(+) + prephenate <=> CO(2) + H2O + keto-phenylpyruvate  (intracellular)
   Genes: Lm4b_01546

5. L-arogenate hydro-lyase (decarboxylating; L-phenylalanine-forming), EC 4.2.1.51, 4.2.1.91
   H(+) + L-arogenate(1-) <=> CO(2) + H2O + L-phenylalanine  (intracellular)
   Genes: Lm4b_01546

6. Prephenate:NAD+ oxidoreductase(decarboxylating), EC 1.3.1.12, 1.3.1.43, 1.3.1.52
   prephenate + NAD(+) <=> NADH(2-) + CO(2) + 3-(4-hydroxyphenyl)pyruvate  (intracellular)
   Genes: Lm4b_01941 or MetaCyc_GJF9_2874_MONOMER

7. L-tyrosine:2-oxoglutarate aminotransferase, EC 2.6.1.1, 2.6.1.5, 2.6.1.57, 2.6.1.9
   2-oxoglutarate + L-tyrosine zwitterion <=> 3-(4-hydroxyphenyl)pyruvate + L-glutamate  (intracellular)
   Genes: Lm4b_01914 or Lm4b_01942

8. Prephenate:NADP+ oxidoreductase(decarboxylating), EC 1.3.1.13, 1.3.1.43
   CO(2) + 3-(4-hydroxyphenyl)pyruvate + NADPH <=> NADP(+) + prephenate  (intracellular)
   Genes: Lm4b_01941 or MetaCyc_GJF9_2874_MONOMER

9. Shikimate:NADP+ 3-oxidoreductase, EC 1.1.1.25, 1.1.1.282
   H(+) + NADPH + 3-Dehydroshikimate <=> NADP(+) + shikimate  (intracellular)
   Genes: Lm4b_00513 or Lm4b_01500 or Lm4b_02263 or MetaCyc_GJF9_764_MONOMER or MetaCyc_GJF9_2220_MONOMER or MetaCyc_GJF9_3348_MONOMER

10. ATP:shikimate 3-phosphotransferase, EC 2.7.1.71
   H(+) + 3-phosphoshikimate + ADP <=> ATP + shikimate  (intracellular)
   Genes: Lm4b_01763

11. Shikimate:pyrroloquinoline-quinone 3-oxidoreductase, EC 1.1.5.8, 1.1.99.25
   3-Dehydroshikimate + pyrroloquinoline quinol(3-) <=> pyrroloquinoline quinone + shikimate  (intracellular)
   Genes: Lm4b_00513 or Lm4b_01500 or Lm4b_02263

12. shikimate:NAD+ 3-oxidoreductase, EC 1.1.1.-, 1.1.1.25, 1.1.1.282
   H(+) + NADH(2-) + 3-Dehydroshikimate <=> shikimate + NAD(+)  (intracellular)
   Genes: Lm4b_00513 or Lm4b_01500 or Lm4b_02263

13. L-phenylalanine:NAD+ oxidoreductase (deaminating), EC 1.4.1.20, 1.4.1.9
   H2O + NAD(+) + L-phenylalanine <=> H(+) + NADH(2-) + NH4(+) + keto-phenylpyruvate  (intracellular)
   Genes: Lm4b_01914 or Lm4b_01942

14. chorismate pyruvate-lyase (amino-accepting; anthranilate-forming), EC 4.1.3.27
   H(+) + anthranilate + H2O + pyruvate <=> NH4(+) + chorismate(2-)  (intracellular)
   Genes: Lm4b_01643 or Lm4b_01644

15. 5-O-(1-Carboxyvinyl)-3-phosphoshikimate phosphate-lyase (chorismate-forming), EC 4.2.3.5
   chorismate(2-) + phosphate <=> 5-O-(1-carboxylatovinyl)-3-phosphonatoshikimate  (intracellular)
   Genes: Lm4b_01945 or MetaCyc_GJF9_2878_MONOMER

16. Phosphoenolpyruvate:3-phosphoshikimate 5-O-(1-carboxyvinyl)-transferase, EC 2.5.1.19
   3-phosphoshikimate + phosphoenolpyruvate <=> 5-O-(1-carboxylatovinyl)-3-phosphonatoshikimate + phosphate  (intracellular)
   Genes: Lm4b_01940

17. Chorismate pyruvate-lyase (amino-accepting), EC 4.1.3.27
   H(+) + anthranilate + pyruvate + L-glutamate <=> chorismate(2-) + L-glutamine zwitterion  (intracellular)
   Genes: Lm4b_01643 or Lm4b_01644 or MetaCyc_GJF9_2429_MONOMER

18. Chorismate pyruvatemutase, EC 5.4.99.5
   chorismate(2-) <=> prephenate  (intracellular)
   Genes: Lm4b_01611 or Lm4b_01943 or MetaCyc_GJF9_2876_MONOMER

19. L-Phenylalanine:oxygen oxidoreductase (deaminating), EC 1.4.3.2
   H2O + dioxygen + L-phenylalanine <=> NH4(+) + keto-phenylpyruvate + hydrogen peroxide  (intracellular)
   Genes: Lm4b_01914 or Lm4b_01942

20. L-Tyrosine:oxygen oxidoreductase (deaminating), EC 1.4.3.2
   H(+) + H2O + dioxygen + L-tyrosine zwitterion <=> H(+) + NH4(+) + 3-(4-hydroxyphenyl)pyruvate + hydrogen peroxide  (intracellular)
   Genes: Lm4b_01914 or Lm4b_01942

21. L-tyrosine:pyruvate aminotransferase, EC 2.6.1.58
   pyruvate + L-tyrosine zwitterion <=> 3-(4-hydroxyphenyl)pyruvate + L-alanine zwitterion  (intracellular)
   Genes: Lm4b_01914 or Lm4b_01942

22. L-phenylalanine:pyruvate aminotransferase, EC 2.6.1.58
   pyruvate + L-phenylalanine <=> keto-phenylpyruvate + L-alanine zwitterion  (intracellular)
   Genes: Lm4b_01914 or Lm4b_01942

23. L-Phenylalanine:2-oxoglutarate aminotransferase, EC 2.6.1.1, 2.6.1.24, 2.6.1.42, 2.6.1.5, 2.6.1.57, 2.6.1.58, 2.6.1.60, 2.6.1.7, 2.6.1.9
   2-oxoglutarate + L-phenylalanine <=> keto-phenylpyruvate + L-glutamate  (intracellular)
   Genes: Lm4b_01942 or Lm4b_01914 or MetaCyc_GJF9_2841_MONOMER

24. L-serine hydro-lyase (adding indole; L-tryptophan-forming), EC 4.2.1.122, 4.2.1.20
   H2O + L-tryptophan zwitterion <=> indole + L-serine  (intracellular)
   Genes: Lm4b_01639 or Lm4b_01638 or MetaCyc_GJF9_2424_MONOMER

25. Phosphoenolpyruvate:D-erythrose-4-phosphate C-(1-carboxyvinyl)transferase (phosphate hydrolysing, 2-carboxy-2-oxoethyl-forming), EC 2.5.1.54, 4.1.2.15
   H2O + D-erythrose 4-phosphate(2-) + phosphoenolpyruvate <=> 7-phospho-2-dehydro-3-deoxy-D-arabino-heptonate + phosphate  (intracellular)
   Genes: Lm4b_01611

26. 2-Dehydro-3-deoxy-D-arabino-heptonate 7-phosphate phosphate-lyase (cyclyzing), EC 4.2.3.4, 4.6.1.3
   (-)-3-dehydroquinate + phosphate <=> 7-phospho-2-dehydro-3-deoxy-D-arabino-heptonate  (intracellular)
   Genes: Lm4b_01944 or MetaCyc_GJF9_2877_MONOMER

27. N-(5-Phospho-D-ribosyl)anthranilate:pyrophosphate phosphoribosyl-transferase, EC 2.4.2.18
   anthranilate + 5-phosphoribosyl diphosphate <=> diphosphate(3-) + N-(5-phosphonato-beta-D-ribosyl)anthranilate  (intracellular)
   Genes: Lm4b_01642 or MetaCyc_GJF9_2427_MONOMER or MetaCyc_GJF9_2428_MONOMER

28. N-(5-Phospho-beta-D-ribosyl)anthranilate ketol-isomerase, EC 5.3.1.24
   N-(5-phosphonato-beta-D-ribosyl)anthranilate <=> 1-(2-carboxylatophenylamino)-1-deoxy-D-ribulose 5-phosphate(3-)  (intracellular)
   Genes: Lm4b_01640 or MetaCyc_GJF9_2425_MONOMER

29. 3-Dehydroquinate hydro-lyase, EC 4.2.1.10
   H2O + 3-Dehydroshikimate <=> (-)-3-dehydroquinate  (intracellular)
   Genes: Lm4b_00514 or MetaCyc_GJF9_2220_MONOMER